One subsystem of blankName (saracardoso/Metabolic_Models), a genome-scale metabolic model of Homo sapiens: 8 reactions and 9 genes.

1. Phosphatidylinositol-3,4-Bisphosphate 4-Phosphatase, EC 3.1.3.66
   H2O + phosphatidylinositol-4,5-bisphosphate => 1-phosphatidyl-1D-myo-inositol-5-phosphate + Pi  (nucleus)
   Evidence: PMID 11756679, 7556092, 7567999, 9295334, 9356448 Closed in the default model.

2. Phosphatidylinositol-3,4,5-Trisphosphate 3-Phosphatase, EC 3.1.3.67
   1-phosphatidyl-1D-myo-inositol-5-phosphate + H2O => PI pool + Pi  (nucleus)
   Evidence: PMID 7556092, 9367831 Closed in the default model.

3. Phospholipase D, EC 3.1.4.4
   H2O + PI pool => H+ + inositol + phosphatidate-LD-PI pool  (cytosol)
   Genes: PLD2
   Evidence: PMID 3135804

4. Phospholipase D, EC 3.1.4.4
   H2O + PI pool => H+ + inositol + phosphatidate-LD-PI pool  (endoplasmic reticulum)
   Genes: PLD1
   Evidence: PMID 3135804 Closed in the default model.

5. Phosphatidylinositol-3,4-Bisphosphate 4-Phosphatase, EC 3.1.3.66
   H2O + phosphatidylinositol-4,5-bisphosphate <=> Pi + 1-phosphatidyl-1D-myo-inositol-5-phosphate  (mitochondria)
   Genes: OXSM
   Evidence: PMID 11756679, 7556092, 7567999, 9295334, 9356448

6. 1-Phosphatidylinositol 4-Kinase, EC 2.7.1.67
   ATP + 1-phosphatidyl-1D-myo-inositol-5-phosphate => ADP + H+ + phosphatidylinositol-4,5-bisphosphate  (mitochondria)
   Genes: PI4KB or PI4KA
   Evidence: PMID 10358929, 11493657, 7961848, 9211928

7. 1-Phosphatidylinositol-4-Phosphate 5-Kinase, EC 2.7.1.68
   ATP + phosphatidylinositol-3,5-bisphosphate => ADP + H+ + phosphatidylinositol-3,4,5-trisphosphate  (endoplasmic reticulum)
   Genes: PIP4K2A or PIP4K2C or PIP4K2B
   Evidence: PMID 10231032, 10358929, 11493657, 9211928 Closed in the default model.

8. Phosphatidylinositol-3,4,5-Trisphosphate 3-Phosphatase, EC 3.1.3.67
   H2O + phosphatidylinositol-3,4,5-trisphosphate => phosphatidylinositol-3,5-bisphosphate + Pi  (endoplasmic reticulum)
   Genes: TPTE2
   Evidence: PMID 7556092 Closed in the default model.

Subsystem: Phosphatidylinositol phosphate metabolism